Sulfur metabolism in an organism or community that the file does not name
Subsystem of SRR9220002.asm1 (Gibbons-Lab/2021_microbiome_course_data), a genome-scale metabolic model of an organism or community that the file does not name. It holds 3 reactions.
The model file names no subsystems; reactions are grouped by the subsystem or pathway that their identifiers have in BiGG, VMH, KEGG or MetaCyc, so a group may be only a fragment of its pathway.

- Aminoacetaldehyde + H2O + NAD+ <=> Glycine + 2 H+ + NADH in the cytosol. Aminoacetaldehyde oxidation, no gene assigned.
- Methanethiol + 3 H2O + 3 NADP+ <=> 4 H+ + Methanesulfonate + 3 NADPH in the cytosol. Metanesulfonate reductase  NADPH2 (EC 1.8.2.2), no gene assigned.
- 2 H+ + Adenosine 3',5'-bisphosphate + Sulfate <=> H2O + 3'-Phosphoadenylyl sulfate in the cytosol. PAPSSH (EC 3.6.2.2), no gene assigned.